AGORA2 Sarcina nov ERR171255: Cell wall biosynthesis
Organism: Sarcina nov ERR171255
36 reactions and 18 genes.

1. CDP-glycerol polyglycerophosphate glycerophosphotransferase
   N-Acetyl-beta-D-mannosaminyl-1,4-N-acetyl-D- glucosaminyldiphosphoundecaprenol + 45 CDPglycerol <-> 45 CMP + 45 proton + Prenol-45n teichoic acid  (cytosol)

2. D-alanine-polyphosphoribitol ligase
   45 D-alanine + 45 ATP + Prenol-45n teichoic acid -> 45 AMP + 45 Water + 45 Diphosphate + Prenol-45n teichoic acid-alanine substituted  (cytosol)

3. Teichoic acid D-alanine substituted export
   Peptidoglycan polymer (n-1 subunits) + Prenol-45n teichoic acid-alanine substituted <-> glycerol teichoic acid (n=45), linked, D-ala substituted + Undecaprenyl phosphate  (cytosol)
   Genes: ERR171255.contigs.RAST.CDS.1377 and unknown gene

4. UDP-N-acetylglucosamine:undecaprenylphosphate N-acetylglucosamine -1-phosphate transferase, EC 2.7.8.33
   UDP-N-acetyl-alpha-D-glucosamine(2-) + Undecaprenyl phosphate -> UMP + Undecaprenyl diphospho N-acetyl-glucosamine  (cytosol)
   Genes: ERR171255.contigs.RAST.CDS.2700

5. Minor teichoic acid synthesis (n=30)
   Water + 30 UDP-N-acetyl-D-galactosamine(2-) + 30 UDPglucose <-> minor teichoic acid (acetylgalactosamine glucose phosphate, n=30) + 30 UDP + 30 UMP  (cytosol)

6. phospho-N-acetylmuramoyl-pentapeptide-transferase (gamma-glutamate), EC 2.7.8.13
   UDP-N-acetylmuramoyl-L-alanyl-gamma-D-glutamyl-L-lysyl-D-alanyl-D-alanine + Undecaprenyl phosphate -> Undecaprenyl-diphospho-N-acetylmuramoyl-L-alanyl-gamma-D-glutamyl-L-lysyl-D-alanyl-D-alanine + UMP  (cytosol)
   Genes: ERR171255.contigs.RAST.CDS.2472

7. UDP-N-acetylglucosamine-N-acetylmuramyl-(pentapeptide)pyrophosphoryl-undecaprenol N-acetylglucosamine transferase, EC 2.4.1.227
   Undecaprenyl-diphospho-N-acetylmuramoyl-L-alanyl-gamma-D-glutamyl-L-lysyl-D-alanyl-D-alanine + UDP-N-acetyl-alpha-D-glucosamine(2-) -> proton + Undecaprenyl-diphospho-N-acetylmuramoyl-(N-acetylglucosamine)-L-alanyl-gamma-D-glutamyl-L-lysyl-D-alanyl-D-alanine + UDP  (cytosol)
   Genes: ERR171255.contigs.RAST.CDS.2272

8. phospho-N-acetylmuramoyl-pentapeptide-transferase (meso-2,6-diaminopimelate), EC 2.7.8.13
   Undecaprenyl phosphate + UDP-N-acetylmuramoyl-L-alanyl-D-glutamyl-meso-2,6-diaminopimeloyl-D-alanyl-D-alanine -> Undecaprenyl-diphospho-N-acetylmuramoyl-L-alanyl-D-glutamyl-meso-2,6-diaminopimeloyl-D-alanyl-D-alanine + UMP  (cytosol)
   Genes: ERR171255.contigs.RAST.CDS.2472

9. UDP-N-acetylglucosamine-N-acetylmuramyl-(pentapeptide)pyrophosphoryl-undecaprenol N-acetylglucosamine transferase, EC 2.4.1.227
   UDP-N-acetyl-alpha-D-glucosamine(2-) + Undecaprenyl-diphospho-N-acetylmuramoyl-L-alanyl-D-glutamyl-meso-2,6-diaminopimeloyl-D-alanyl-D-alanine -> proton + Undecaprenyl-diphospho-N-acetylmuramoyl-(N-acetylglucosamine)-L-ala-D-glu-meso-2,6-diaminopimeloyl-D-ala-D-ala + UDP  (cytosol)
   Genes: ERR171255.contigs.RAST.CDS.2272

10. Peptidoglycan subunit synthesis
   Peptidoglycan polymer (n-1 subunits) + proton + Undecaprenyl-diphospho-N-acetylmuramoyl-(N-acetylglucosamine)-L-ala-D-glu-meso-2,6-diaminopimeloyl-D-ala-D-ala -> Peptidoglycan polymer (n subunits) + Carbon dioxide + Undecaprenyl diphosphate  (cytosol)
   Genes: ERR171255.contigs.RAST.CDS.2373

11. undecaprenyl-diphosphatase, EC 3.6.1.27
   Water + Undecaprenyl diphosphate -> proton + hydrogenphosphate + Undecaprenyl phosphate  (cytosol)
   Genes: ERR171255.contigs.RAST.CDS.1425

12. Teichoic acid glucose substituted export
   Peptidoglycan polymer (n-1 subunits) + Prenol-45n teichoic acid-glucose substituted <-> glycerol teichoic acid (n=45), linked, glucose substituted + Undecaprenyl phosphate  (cytosol)
   Genes: ERR171255.contigs.RAST.CDS.1377 and unknown gene

13. Teichoic acid unsubstituted export
   Peptidoglycan polymer (n-1 subunits) + Prenol-45n teichoic acid <-> glycerol teichoic acid (n=45), linked, unsubstituted + Undecaprenyl phosphate  (cytosol)
   Genes: unknown gene and ERR171255.contigs.RAST.CDS.1377

14. Polyglycerol-phosphate alpha-glucosyltransferase
   Prenol-45n teichoic acid + 45 UDPglucose <-> 45 proton + Prenol-45n teichoic acid-glucose substituted + 45 UDP  (cytosol)

15. Ethanolamine ammonia-lyase, EC 4.3.1.7
   Ethanolamine -> Acetaldehyde + Ammonium  (cytosol)
   Genes: ERR171255.contigs.RAST.CDS.1627 or ERR171255.contigs.RAST.CDS.1628

16. glucosamine-1-phosphate N-acetyltransferase, EC 2.3.1.157
   Acetyl-CoA + D-Glucosamine 1-phosphate -> N-Acetyl-D-glucosamine 1-phosphate + Coenzyme A + proton  (cytosol)
   Genes: ERR171255.contigs.RAST.CDS.914 and ERR171255.contigs.RAST.CDS.914

17. Hexadecanoyl(palmitoyl)-glycerol-3-phosphate O-acyltransferase
   Glycerol 3-phosphate + fa6coa,Iso-C16:0 CoA Isohexadecanoyl-CoA <-> 1-hexadecanoyl-sn-glycerol 3-phosphate + Coenzyme A  (cytosol)
   Genes: unknown gene and ERR171255.contigs.RAST.CDS.2610

18. phosphoglucosamine mutase, EC 5.4.2.10
   D-Glucosamine 1-phosphate <-> D-Glucosamine 6-phosphate  (cytosol)
   Genes: ERR171255.contigs.RAST.CDS.971

19. Stearoyl-glycerol-3-phosphate O-acyltransferase
   Glycerol 3-phosphate + Stearoyl-CoA (n-C18:0CoA) -> 1-octadecanoyl-sn-glycerol 3-phosphate + Coenzyme A  (cytosol)
   Genes: unknown gene and ERR171255.contigs.RAST.CDS.2610

20. Tetradecanoyl-CoA(myristoyl)-glycerol-3-phosphate O-acyltransferase
   Glycerol 3-phosphate + Tetradecanoyl-CoA (n-C14:0CoA) <-> 1-tetradecanoyl-sn-glycerol 3-phosphate + Coenzyme A  (cytosol)
   Genes: ERR171255.contigs.RAST.CDS.2610 and unknown gene

21. DTDP-4-Dehydrorhamnose 3, 5-Epimerase, EC 5.1.3.13
   dTDP-4-dehydro-6-deoxy-alpha-D-glucose(2-) -> dTDP-4-dehydro-6-deoxy-L-mannose(2-)  (cytosol)
   Genes: ERR171255.contigs.RAST.CDS.1201

22. myristoyl-lipoteichoic acid synthesis (n=24), linked, N-acetylglucosamine substituted, EC 2.7.8.-
   Myristoyllipoteichoic acid (n=24), linked, unsubstituted + 24 UDP-N-acetyl-alpha-D-glucosamine(2-) <-> 24 proton + Myristoyllipoteichoic acid (n=24), linked, N-acetyl-D-glucosamine + 24 UDP  (cytosol)
   Genes: ERR171255.contigs.RAST.CDS.2700

23. palmitoyl-lipoteichoic acid synthesis (n=24), linked, N-acetylglucosamine substituted, EC 2.7.8.-
   Palmitoyllipoteichoic acid (n=24), linked, unsubstituted + 24 UDP-N-acetyl-alpha-D-glucosamine(2-) <-> 24 proton + Palmitoyllipoteichoic acid (n=24), linked, N-acetyl-D-glucosamine + 24 UDP  (cytosol)
   Genes: ERR171255.contigs.RAST.CDS.2700

24. stearoyl-lipoteichoic acid synthesis (n=24), linked, N-acetylglucosamine substituted, EC 2.7.8.-
   Stearoyllipoteichoic acid (n=24), linked, unsubstituted + 24 UDP-N-acetyl-alpha-D-glucosamine(2-) <-> 24 proton + Stearoyllipoteichoic acid (n=24), linked, N-acetyl-D-glucosamine + 24 UDP  (cytosol)
   Genes: ERR171255.contigs.RAST.CDS.2700

25. anteisopentadecanoyl-lipoteichoic acid synthesis (n=24), linked, N-acetylglucosamine substituted, EC 2.7.8.-
   Anteisopentadecanoyllipoteichoic acid (n=24), linked, unsubstituted + 24 UDP-N-acetyl-alpha-D-glucosamine(2-) <-> Anteisopentadecanoyllipoteichoic acid (n=24), linked, N-acetyl-D-glucosamine + 24 proton + 24 UDP  (cytosol)
   Genes: ERR171255.contigs.RAST.CDS.2700

26. anteisoheptadecanoyl-lipoteichoic acid synthesis (n=24), linked, N-acetylglucosamine substituted, EC 2.7.8.-
   Anteisoheptadecanoyllipoteichoic acid (n=24), linked, unsubstituted + 24 UDP-N-acetyl-alpha-D-glucosamine(2-) <-> Anteisoheptadecanoyllipoteichoic acid (n=24), linked, N-acetyl-D-glucosamine + 24 proton + 24 UDP  (cytosol)
   Genes: ERR171255.contigs.RAST.CDS.2700

27. isotetradecanoyl-lipoteichoic acid synthesis (n=24), linked, N-acetylglucosamine substituted, EC 2.7.8.-
   Isotetradecanoyllipoteichoic acid (n=24), linked, unsubstituted + 24 UDP-N-acetyl-alpha-D-glucosamine(2-) <-> 24 proton + Isotetradecanoyllipoteichoic acid (n=24), linked, N-acetyl-D-glucosamine + 24 UDP  (cytosol)
   Genes: ERR171255.contigs.RAST.CDS.2700

28. isopentadecanoyl-lipoteichoic acid synthesis (n=24), linked, N-acetylglucosamine substituted, EC 2.7.8.-
   Isopentadecanoyllipoteichoic acid (n=24), linked, unsubstituted + 24 UDP-N-acetyl-alpha-D-glucosamine(2-) <-> 24 proton + Isopentadecanoyllipoteichoic acid (n=24), linked, N-acetyl-D-glucosamine + 24 UDP  (cytosol)
   Genes: ERR171255.contigs.RAST.CDS.2700

29. isohexadecanoyl-lipoteichoic acid synthesis (n=24), linked, N-acetylglucosamine substituted, EC 2.7.8.-
   Isohexadecanoyllipoteichoic acid (n=24), linked, unsubstituted + 24 UDP-N-acetyl-alpha-D-glucosamine(2-) <-> 24 proton + Isohexadecanoyllipoteichoic acid (n=24), linked, N-acetyl-D-glucosamine + 24 UDP  (cytosol)
   Genes: ERR171255.contigs.RAST.CDS.2700

30. isoheptadecanoyl-lipoteichoic acid synthesis (n=24), linked, N-acetylglucosamine substituted, EC 2.7.8.-
   Isoheptadecanoyllipoteichoic acid (n=24), linked, unsubstituted + 24 UDP-N-acetyl-alpha-D-glucosamine(2-) <-> 24 proton + Isoheptadecanoyllipoteichoic acid (n=24), linked, N-acetyl-D-glucosamine + 24 UDP  (cytosol)
   Genes: ERR171255.contigs.RAST.CDS.2700

31. UDP-N-acetylenolpyruvoylglucosamine reductase, EC 1.1.1.158
   proton + Nicotinamide adenine dinucleotide phosphate - reduced + UDP-N-acetyl-3-O-(1-carboxyvinyl)-D-glucosamine -> Nicotinamide adenine dinucleotide phosphate + UDP-N-acetylmuramate  (cytosol)
   Genes: ERR171255.contigs.RAST.CDS.1304

32. UDP-N-acetylmuramoyl-L-alanine synthetase, EC 6.3.2.8
   L-alanine + ATP + UDP-N-acetylmuramate -> ADP + proton + hydrogenphosphate + UDP-N-acetylmuramoyl-L-alanine  (cytosol)
   Genes: ERR171255.contigs.RAST.CDS.911

33. UDP-N-acetylmuramoyl-L-alanyl-D-glutamate synthetase, EC 6.3.2.9
   ATP + D-Glutamate + UDP-N-acetylmuramoyl-L-alanine -> ADP + proton + hydrogenphosphate + UDP-N-acetylmuramoyl-L-alanyl-D-glutamate  (cytosol)
   Genes: ERR171255.contigs.RAST.CDS.945

34. UDP-N-acetylmuramoyl-L-alanyl-D-glutamyl-meso-2,6-diaminopimelate synthetase, EC 6.3.2.13
   meso-2,6-Diaminoheptanedioate + ATP + UDP-N-acetylmuramoyl-L-alanyl-D-glutamate -> ADP + proton + hydrogenphosphate + UDP-N-acetylmuramoyl-L-alanyl-D-gamma-glutamyl-meso-2,6-diaminopimelate  (cytosol)
   Genes: ERR171255.contigs.RAST.CDS.2470

35. UDP-N-acetylmuramoyl-L-alanyl-D-glutamyl-meso-2,6-diaminopimeloyl-D-alanyl-D-alanine synthetase, EC 6.3.2.15
   D-Alanyl-D-alanine + ATP + UDP-N-acetylmuramoyl-L-alanyl-D-gamma-glutamyl-meso-2,6-diaminopimelate -> ADP + proton + hydrogenphosphate + UDP-N-acetylmuramoyl-L-alanyl-D-glutamyl-meso-2,6-diaminopimeloyl-D-alanyl-D-alanine  (cytosol)

36. Undecaprenyl diphosphate synthase, EC 2.5.1.31
   Farnesyl diphosphate + 8 Isopentenyl diphosphate -> 8 Diphosphate + Undecaprenyl diphosphate  (cytosol)
   Genes: ERR171255.contigs.RAST.CDS.2776 or ERR171255.contigs.RAST.CDS.2635

Genes: ERR171255.contigs.RAST.CDS.2700, ERR171255.contigs.RAST.CDS.1627, ERR171255.contigs.RAST.CDS.1628, ERR171255.contigs.RAST.CDS.914, ERR171255.contigs.RAST.CDS.2610, ERR171255.contigs.RAST.CDS.2472, ERR171255.contigs.RAST.CDS.2373, ERR171255.contigs.RAST.CDS.971, ERR171255.contigs.RAST.CDS.1201, ERR171255.contigs.RAST.CDS.1377, ERR171255.contigs.RAST.CDS.2470, ERR171255.contigs.RAST.CDS.2272, ERR171255.contigs.RAST.CDS.945, ERR171255.contigs.RAST.CDS.911, ERR171255.contigs.RAST.CDS.1304, ERR171255.contigs.RAST.CDS.1425, ERR171255.contigs.RAST.CDS.2776, ERR171255.contigs.RAST.CDS.2635